1496.5998.PATRIC.KEGGprot.bhi (csbl/cdifficile_diet_interactions): Ascorbate and aldarate metabolism
Organism: an organism or community that the file does not name
5 reactions and 14 genes.
The model file names no subsystems; reactions are grouped by the subsystem or pathway that their identifiers have in BiGG, VMH, KEGG or MetaCyc, so a group may be only a fragment of its pathway.
Gene identifiers with a prefix, such as cdc:CD196_1881, appear to be sequence matches in KEGG and can belong to other species.

- 5-Dehydro-4-deoxy-D-glucarate <=> Tartronate semialdehyde + Pyruvate in the cytosol. 5-Dehydro-4-deoxy-D-glucarate tartronate-semialdehyde-lyase (EC 4.1.2.20), encoded by cdc:CD196_1881.
- Pyruvate + Tartronate semialdehyde <=> 2-Dehydro-3-deoxy-D-glucarate in the cytosol. rxn02346 (EC 4.1.2.20), encoded by cdc:CD196_1881.
- L-Ascorbate + Protein N-pros-phosphohistidine <=> L-Ascorbate 6-phosphate + Protein histidine in the cytosol. rxn07486 (EC 2.7.1.69), encoded by bcir:C2I06_15950 or stb:SGPB_1907 or pdf:CD630DERM_25530 or dpm:FNV33_02195 or cdf:CD630_36290 or crn:CAR_c15250 or sga:GALLO_2114 or cdf:CD630_25550 or pih:UB51_09680 or cdf:CD630_36300.
- L-Galactose + NAD <=> L-Galactono-1,4-lactone + NADH + H+ in the cytosol. L-Galactose:Nad+ 1-Oxidoreductase (EC 1.1.1.122, 1.1.1.316), encoded by pbk:Back11_08380 or rxy:Rxyl_3006.
- Glucurone + 2 H2O + NAD <=> D-Glucarate + NADH + 3 H+ in the cytosol. D-Glucuronolactone:NAD+ oxidoreductase (EC 1.2.1.3), encoded by cdf:CD630_22060.

Genes: cdc:CD196_1881, bcir:C2I06_15950, stb:SGPB_1907, pdf:CD630DERM_25530, dpm:FNV33_02195, cdf:CD630_36290, crn:CAR_c15250, sga:GALLO_2114, cdf:CD630_25550, pih:UB51_09680, cdf:CD630_36300, pbk:Back11_08380, rxy:Rxyl_3006, cdf:CD630_22060